Cardiolipin Biosynthesis CL(i-12:0/i-18:0/a-15:0/a-13:0)[rac] (SMP0574953)

Organism: Bos taurus
Category: Metabolite Pathway / Metabolic
Propagated by homology from SMP0461838

Summary:
Cardiolipin (CL) is an important component of the inner mitochondrial membrane where it constitutes about 20% of the total lipid composition. It is essential for the optimal function of numerous enzymes that are involved in mitochondrial energy metabolism (Wikipedia). Cardiolipin biosynthesis occurs mainly in the mitochondria, but there also exists an alternative synthesis route for CDP-diacylglycerol that takes place in the endoplasmic reticulum. This second route may supplement this pathway. All membrane-localized enzymes are coloured dark green in the image. First, dihydroxyacetone phosphate (or glycerone phosphate) from glycolysis is used by the cytosolic enzyme glycerol-3-phosphate dehydrogenase [NAD(+)] to synthesize sn-glycerol 3-phosphate. Second, the mitochondrial outer membrane enzyme glycerol-3-phosphate acyltransferase esterifies an acyl-group to the sn-1 position of sn-glycerol 3-phosphate to form 1-acyl-sn-glycerol 3-phosphate (lysophosphatidic acid or LPA). Third, the enzyme 1-acyl-sn-glycerol-3-phosphate acyltransferase converts LPA into phosphatidic acid (PA or 1,2-diacyl-sn-glycerol 3-phosphate) by esterifying an acyl-group to the sn-2 position of the glycerol backbone. PA is then transferred to the inner mitochondrial membrane to continue cardiolipin synthesis. Fourth, magnesium-dependent phosphatidate cytidylyltransferase catalyzes the conversion of PA into CDP-diacylglycerol. Fifth, CDP-diacylglycerol--glycerol-3-phosphate 3-phosphatidyltransferase synthesizes phosphatidylglycerophosphate (PGP). Sixth, phosphatidylglycerophosphatase and protein-tyrosine phosphatase dephosphorylates PGP to form phosphatidylglycerol (PG). Last, cardiolipin synthase catalyzes the synthesis of cardiolipin by transferring a phosphatidyl group from a second CDP-diacylglycerol to PG. It requires a divalent metal cation cofactor.

Reactions among these elements:
1. Dihydroxyacetone phosphate + NADH => Glycerol 3-phosphate + NAD; catalyst: Glycerol-3-phosphate dehydrogenase [NAD(+)], cytoplasmic (GPD1)
2. Isododecanoyl-CoA + Glycerol 3-phosphate => Coenzyme A + LysoPA(i-12:0/0:0); catalyst: Glycerol-3-phosphate acyltransferase
3. LysoPA(i-12:0/0:0) + Isooctadecanoyl-CoA => PA(i-12:0/i-18:0) + Coenzyme A; catalyst: 1-Acyl-sn-glycerol-3-phosphate acyltransferase epsilon
4. Cytidine triphosphate + PA(i-12:0/i-18:0) => Pyrophosphate + CDP-DG(i-12:0/i-18:0); catalyst: Phosphatidate cytidylyltransferase 2
5. CDP-DG(i-12:0/i-18:0) + Glycerol 3-phosphate => PGP(i-12:0/i-18:0) + Cytidine monophosphate; catalyst: CDP-diacylglycerol--glycerol-3-phosphate 3-phosphatidyltransferase, mitochondrial

Proteins:
Glycerol-3-phosphate dehydrogenase [NAD(+)], cytoplasmic (GPD1, Q5EA88); Glycerol-3-phosphate dehydrogenase [NAD(+)], cytoplasmic (GPD1, Q2HJE6); Phosphatidate cytidylyltransferase 2 (CDS2, A0JNC1); CDP-diacylglycerol--glycerol-3-phosphate 3-phosphatidyltransferase, mitochondrial (PGS1, Q2KJ28); Glycerol-3-phosphate acyltransferase; 1-Acyl-sn-glycerol-3-phosphate acyltransferase epsilon; Phosphatidylglycerophosphatase and protein-tyrosine phosphatase 1; Cardiolipin synthase

Genes in the diagram:
GPAM, AGPAT4, PTPMT1, CRLS1

Metabolites:
CDP-DG(a-15:0/a-13:0); CDP-DG(i-12:0/i-18:0); Coenzyme A; Cytidine monophosphate; Cytidine triphosphate; Dihydroxyacetone phosphate; Glycerol 3-phosphate; Hydrogen Ion; Isododecanoyl-CoA; Isooctadecanoyl-CoA; LysoPA(i-12:0/0:0); NAD; NADH; PA(i-12:0/i-18:0); PG(16:0/16:0); PGP(i-12:0/i-18:0); Phosphate; Pyrophosphate; Water

References:
PMID 16305752, PMID 16276094, PMID 19393038